Histidine metabolism in Adlercreutzia equolifaciens DSM 19450
Subsystem of AGORA2 Adlercreutzia equolifaciens DSM 19450, a genome-scale metabolic model of Adlercreutzia equolifaciens DSM 19450, version 2.01. It holds 11 reactions and 12 genes.

1. ATP phosphoribosyltransferase (ATPPRT), EC 2.4.2.17
   ATP + 5-Phospho-alpha-D-ribose 1-diphosphate -> Diphosphate + 1-(5-Phosphoribosyl)-ATP  (cytosol)
   Genes: g.210980.CDS.1969 or (unknown gene and g.210980.CDS.1969)

2. phosphoribosyl-ATP pyrophosphatase (PRATPP), EC 3.6.1.31
   H2O + 1-(5-Phosphoribosyl)-ATP -> H+ + Diphosphate + 1-(5-Phosphoribosyl)-AMP  (cytosol)
   Genes: (g.210980.CDS.800 or g.210980.CDS.1456) and g.210980.CDS.1456

3. phosphoribosyl-AMP cyclohydrolase (PRAMPC), EC 3.5.4.19
   H2O + 1-(5-Phosphoribosyl)-AMP -> 1-(5-Phosphoribosyl)-5-[(5-phosphoribosylamino)methylideneamino]imidazole-4-carboxamide  (cytosol)
   Genes: (g.210980.CDS.800 or g.210980.CDS.1456) and g.210980.CDS.1456

4. 1-(5-phosphoribosyl)-5-[(5-phosphoribosylamino)methylideneamino)imidazole-4-carboxamide isomerase (PRMICI), EC 5.3.1.16
   1-(5-Phosphoribosyl)-5-[(5-phosphoribosylamino)methylideneamino]imidazole-4-carboxamide <-> 5-[(5-phospho-1-deoxyribulos-1-ylamino)methylideneamino]-1-(5-phosphoribosyl)imidazole-4-carboxamide  (cytosol)
   Genes: g.210980.CDS.1959

5. Imidazole-glycerol-3-phosphate synthase (IG3PS), EC 2.4.2.-
   L-glutamine + 5-[(5-phospho-1-deoxyribulos-1-ylamino)methylideneamino]-1-(5-phosphoribosyl)imidazole-4-carboxamide -> 5-Amino-1-(5-Phospho-D-ribosyl)imidazole-4-carboxamide + D-erythro-1-(Imidazol-4-yl)glycerol 3-phosphate + L-glutamate + H+  (cytosol)
   Genes: g.210980.CDS.1663 and g.210980.CDS.1891

6. imidazoleglycerol-phosphate dehydratase (IGPDH), EC 4.2.1.19
   D-erythro-1-(Imidazol-4-yl)glycerol 3-phosphate -> H2O + 3-(Imidazol-4-yl)-2-oxopropyl phosphate  (cytosol)
   Genes: g.210980.CDS.1233

7. Histidinol-phosphate aminotransferase (EC 2.6.1.9) (HSTPTr)
   2-Oxoglutarate + L-Histidinol phosphate <-> L-glutamate + 3-(Imidazol-4-yl)-2-oxopropyl phosphate  (cytosol)
   Genes: (g.210980.CDS.521 or g.210980.CDS.1710) and unknown gene

8. histidinol-phosphatase (HISTP), EC 3.1.3.15
   H2O + L-Histidinol phosphate -> L-Histidinol + phosphate  (cytosol)
   Genes: g.210980.CDS.864

9. L-histidinol:NAD+ oxidoreductase (HISTDOX)
   L-Histidinol + NAD+ <-> H+ + L-Histidinal + NADH  (cytosol)
   Genes: g.210980.CDS.1567

10. L-histidinal:NAD+ oxidoreductase (HISTLOX)
   H2O + L-Histidinal + NAD+ -> 2 H+ + L-histidine + NADH  (cytosol)
   Genes: g.210980.CDS.1567

11. Imidazole Acetaldeyde Dehydrogenase (IMACTD), EC 1.2.1.3
   H2O + imidazole-4-acetaldehyde + NAD+ -> 2 H+ + imidazol-4-ylacetate + NADH  (cytosol)
   Genes: g.210980.CDS.544